A KEGG organism pathway
Organism: Cavenderia fasciculata (cellular slime mold) (Eukaryotes > Protists > Amoebozoa > Dictyostelia)
Projected from a reference pathway through KEGG orthologs, so not all of it need apply to this organism.

[Reaction sequence 1]
(1) beta-D-Glucose 6-phosphate => D-Glucono-1,5-lactone 6-phosphate. beta-D-Glucose 6-phosphate + NADP+ <=> D-Glucono-1,5-lactone 6-phosphate + NADPH + H+ (R02736, EC 1.1.1.363, 1.1.1.49). Catalysed by glucose-6-phosphate 1-dehydrogenase: g6pd-2 (DFA_07326). Alternatively: beta-D-Glucose 6-phosphate + NAD+ <=> D-Glucono-1,5-lactone 6-phosphate + NADH + H+ (R10907, EC 1.1.1.363). Catalysed by glucose-6-phosphate 1-dehydrogenase: g6pd-2.
(2) D-Glucono-1,5-lactone 6-phosphate => 6-Phospho-D-gluconate. D-Glucono-1,5-lactone 6-phosphate + H2O <=> 6-Phospho-D-gluconate (R02035, EC 3.1.1.31). Catalysed by 6-phosphogluconolactonase: pgl (DFA_00519).
(3) 6-Phospho-D-gluconate => D-Ribulose 5-phosphate. 6-Phospho-D-gluconate + NADP+ <=> D-Ribulose 5-phosphate + CO2 + NADPH + H+ (R01528, EC 1.1.1.44). Catalysed by 6-phosphogluconate dehydrogenase: gnd (DFA_01352). Alternatively: 6-Phospho-D-gluconate + NAD+ <=> D-Ribulose 5-phosphate + CO2 + NADH + H+ (R10221, EC 1.1.1.343). Catalysed by 6-phosphogluconate dehydrogenase: gnd.
(4) D-Ribulose 5-phosphate <=> D-Xylulose 5-phosphate (R01529, EC 5.1.3.1). Catalysed by ribulose-phosphate 3-epimerase: rpe (DFA_10893).
(5) From the product of step 3: D-Ribulose 5-phosphate <=> D-Ribose 5-phosphate. D-Ribose 5-phosphate <=> D-Ribulose 5-phosphate (R01056, EC 5.3.1.6). Catalysed by ribose 5-phosphate isomerase A: rpiA (DFA_04769).
(6) D-Ribose 5-phosphate + D-Xylulose 5-phosphate <=> Sedoheptulose 7-phosphate + D-Glyceraldehyde 3-phosphate. Sedoheptulose 7-phosphate + D-Glyceraldehyde 3-phosphate <=> D-Ribose 5-phosphate + D-Xylulose 5-phosphate (R01641, EC 2.2.1.1). Catalysed by transketolase: tkt-2 (DFA_01129).
(7) Sedoheptulose 7-phosphate + D-Glyceraldehyde 3-phosphate <=> D-Erythrose 4-phosphate + D-Fructose 6-phosphate (R08575, EC 2.2.1.2). Catalysed by transaldolase: tal (DFA_08869).
(8) D-Erythrose 4-phosphate + D-Xylulose 5-phosphate <=> D-Fructose 6-phosphate + D-Glyceraldehyde 3-phosphate. D-Fructose 6-phosphate + D-Glyceraldehyde 3-phosphate <=> D-Erythrose 4-phosphate + D-Xylulose 5-phosphate (R01067, EC 2.2.1.1). Catalysed by transketolase: tkt-2.
(9) D-Fructose 6-phosphate <=> alpha-D-Glucose 6-phosphate. alpha-D-Glucose 6-phosphate <=> D-Fructose 6-phosphate (R13199, EC 5.3.1.9). Catalysed by glucose-6-phosphate isomerase: gpi (DFA_02894).
(10) alpha-D-Glucose 6-phosphate <=> beta-D-Glucose 6-phosphate (R02739, EC 5.3.1.9). Catalysed by glucose-6-phosphate isomerase: gpi.

[Reaction sequence 2]
(1) alpha-D-Glucose => alpha-D-Glucose 6-phosphate. ATP + alpha-D-Glucose <=> ADP + alpha-D-Glucose 6-phosphate (R01786, EC 2.7.1.2). Catalysed by glucokinase: DFA_01476.
(2) alpha-D-Glucose 6-phosphate <=> D-Fructose 6-phosphate. Reaction R13199 (gpi), as in step 9 of reaction sequence 1.
(3) D-Fructose 6-phosphate => D-Fructose 1,6-bisphosphate. ATP + D-Fructose 6-phosphate <=> ADP + D-Fructose 1,6-bisphosphate (R00756, EC 2.7.1.11). Catalysed by 6-phosphofructokinase 1: pfkA (DFA_01658).
(4) D-Fructose 1,6-bisphosphate <=> Glycerone phosphate + D-Glyceraldehyde 3-phosphate (R01068, EC 4.1.2.13). Catalysed by fructose-bisphosphate aldolase, class I: fba (DFA_11720).
(5) Glycerone phosphate <=> D-Glyceraldehyde 3-phosphate. D-Glyceraldehyde 3-phosphate <=> Glycerone phosphate (R01015, EC 5.3.1.1). Catalysed by triosephosphate isomerase (TIM): tpiA (DFA_02226).
(6) D-Glyceraldehyde 3-phosphate <=> 3-Phospho-D-glyceroyl phosphate. D-Glyceraldehyde 3-phosphate + Orthophosphate + NAD+ <=> 3-Phospho-D-glyceroyl phosphate + NADH + H+ (R01061, EC 1.2.1.12). Catalysed by glyceraldehyde 3-phosphate dehydrogenase (phosphorylating): gpdA (DFA_09984).
(7) 3-Phospho-D-glyceroyl phosphate <=> 3-Phospho-D-glycerate. ATP + 3-Phospho-D-glycerate <=> ADP + 3-Phospho-D-glyceroyl phosphate (R01512, EC 2.7.2.3). Catalysed by phosphoglycerate kinase: DFA_08336, pgkA (DFA_08337).
(8) 3-Phospho-D-glycerate <=> 2-Phospho-D-glycerate. 2-Phospho-D-glycerate <=> 3-Phospho-D-glycerate (R01518, EC 5.4.2.11). Catalysed by 2,3-bisphosphoglycerate-dependent phosphoglycerate mutase: gpmA (DFA_06979).
(9) 2-Phospho-D-glycerate <=> Phosphoenolpyruvate. 2-Phospho-D-glycerate <=> Phosphoenolpyruvate + H2O (R00658, EC 4.2.1.11). Catalysed by enolase 1/2/3: enoA (DFA_06463).
(10) Phosphoenolpyruvate => Pyruvate. ATP + Pyruvate <=> ADP + Phosphoenolpyruvate (R00200, EC 2.7.1.40). Catalysed by pyruvate kinase: pyk (DFA_01601).

[Reaction sequence 3]
(1) Oxaloacetate + Acetyl-CoA <=> Citrate. Citrate + CoA <=> Acetyl-CoA + H2O + Oxaloacetate (R00351, EC 2.3.3.1). Catalysed by citrate synthase: DFA_05444, gltA (DFA_05830), cshA (DFA_07618).
(2) Citrate => Isocitrate. Citrate <=> cis-Aconitate + H2O (R01325, EC 4.2.1.3). Catalysed by aconitate hydratase: aco1 (DFA_03121), aco2 (DFA_08572). Then: Isocitrate <=> cis-Aconitate + H2O (R01900, EC 4.2.1.3). Catalysed by aconitate hydratase: aco1, aco2. Alternatively: Citrate <=> Isocitrate (R01324, EC 4.2.1.3). Catalysed by aconitate hydratase: aco1, aco2.
(3) Isocitrate => 2-Oxoglutarate. Isocitrate + NADP+ <=> Oxalosuccinate + NADPH + H+ (R01899, EC 1.1.1.42). Catalysed by isocitrate dehydrogenase: idhC (DFA_01260), idhM (DFA_10787). Then: Oxalosuccinate <=> 2-Oxoglutarate + CO2 (R00268, EC 1.1.1.42). Catalysed by isocitrate dehydrogenase: idhC, idhM. Alternatively: Isocitrate + NADP+ <=> 2-Oxoglutarate + CO2 + NADPH + H+ (R00267, EC 1.1.1.42). Catalysed by isocitrate dehydrogenase: idhC, idhM. Alternatively: Isocitrate + NAD+ <=> 2-Oxoglutarate + CO2 + NADH + H+ (R00709, EC 1.1.1.41). Catalysed by isocitrate dehydrogenase (NAD+): idhA (DFA_05642), idhB (DFA_10000).

[Reaction sequence 4]
(1) Acetyl-CoA + Oxaloacetate <=> Citrate. Reaction R00351 (DFA_05444, gltA, cshA), as in step 1 of reaction sequence 3.
(2) Citrate => cis-Aconitate. Reaction R01325 (aco1, aco2), as in step 2 of reaction sequence 3.
(3) cis-Aconitate => Isocitrate. Reaction R01900 (aco1, aco2), as in step 2 of reaction sequence 3.
(4) Isocitrate => Glyoxylate. Isocitrate <=> Succinate + Glyoxylate (R00479, EC 4.1.3.1). Catalysed by isocitrate/methylisocitrate lyase: DFA_01108.
(5) Acetyl-CoA + Glyoxylate <=> (S)-Malate. (S)-Malate + CoA <=> Acetyl-CoA + H2O + Glyoxylate (R00472, EC 2.3.3.9). Catalysed by malate synthase: masA (DFA_01815), masB (DFA_08981).
(6) (S)-Malate <=> Oxaloacetate. (S)-Malate + NAD+ <=> Oxaloacetate + NADH + H+ (R00342, EC 1.1.1.37). Catalysed by malate dehydrogenase: mdhB (DFA_12066); malate dehydrogenase: mdhC (DFA_04718), mdhA (DFA_10949).

[Reaction sequence 5]
(1) Glycine + Lipoylprotein <=> [Protein]-S8-aminomethyldihydrolipoyllysine + CO2 (R03425, EC 1.4.4.2). Catalysed by glycine cleavage system P protein (glycine dehydrogenase): gcvP (DFA_01537).
(2) [Protein]-S8-aminomethyldihydrolipoyllysine + Tetrahydrofolate <=> Dihydrolipoylprotein + 5,10-Methylenetetrahydrofolate + Ammonia (R04125, EC 2.1.2.10). Catalysed by glycine cleavage system T protein (aminomethyltransferase): gcvT (DFA_07164).
(3) Dihydrolipoylprotein => Lipoylprotein. Dihydrolipoylprotein + NAD+ <=> Lipoylprotein + NADH + H+ (R03815, EC 1.8.1.4). Catalysed by dihydrolipoyl dehydrogenase: lpd (DFA_06091), DFA_06299.
(4) From the substrate of step 2: Glycine + Tetrahydrofolate => Ammonia + 5,10-Methylenetetrahydrofolate. Glycine + Tetrahydrofolate + NAD+ <=> 5,10-Methylenetetrahydrofolate + Ammonia + CO2 + NADH + H+ (R01221, EC 1.4.1.27). Catalysed by glycine cleavage system P protein (glycine dehydrogenase): gcvP; dihydrolipoyl dehydrogenase: lpd, DFA_06299; glycine cleavage system T protein (aminomethyltransferase): gcvT.

[Reaction sequence 6]
(1) 3-Phospho-D-glycerate => 3-Phosphonooxypyruvate. 3-Phospho-D-glycerate + NAD+ <=> 3-Phosphonooxypyruvate + NADH + H+ (R01513, EC 1.1.1.95). Catalysed by D-3-phosphoglycerate dehydrogenase / 2-oxoglutarate reductase: serA (DFA_09242).
(2) 3-Phosphonooxypyruvate => O-Phospho-L-serine. O-Phospho-L-serine + 2-Oxoglutarate <=> 3-Phosphonooxypyruvate + L-Glutamate (R04173, EC 2.6.1.52). Catalysed by phosphoserine aminotransferase: serC (DFA_00738).
(3) O-Phospho-L-serine => L-Serine. O-Phospho-L-serine + H2O <=> L-Serine + Orthophosphate (R00582, EC 3.1.3.3). Catalysed by phosphoserine phosphatase: serB (DFA_12011).

[Reaction sequence 7]
(1) Phosphoenolpyruvate => Oxaloacetate. Orthophosphate + Oxaloacetate <=> H2O + Phosphoenolpyruvate + CO2 (R00345, EC 4.1.1.31). Catalysed by phosphoenolpyruvate carboxylase: DFA_11786.
(2) Oxaloacetate <=> L-Aspartate. L-Aspartate + 2-Oxoglutarate <=> Oxaloacetate + L-Glutamate (R00355, EC 2.6.1.1). Catalysed by aspartate aminotransferase, cytoplasmic: aatB (DFA_08693); aspartate aminotransferase, mitochondrial: aatA (DFA_11801).
(3) L-Aspartate <=> Oxaloacetate. Reaction R00355 (aatB, aatA), as in step 2 of reaction sequence 7.
(4) Oxaloacetate => Phosphoenolpyruvate. ATP + Oxaloacetate <=> ADP + Phosphoenolpyruvate + CO2 (R00341, EC 4.1.1.49). Catalysed by phosphoenolpyruvate carboxykinase (ATP): pckA (DFA_04463).

[Reaction sequence 8]
(1) Propanoyl-CoA => (S)-Methylmalonyl-CoA. ATP + Propanoyl-CoA + HCO3- <=> ADP + Orthophosphate + (S)-Methylmalonyl-CoA (R01859, EC 6.4.1.3). Catalysed by propionyl-CoA carboxylase alpha subunit: pccA (DFA_03035); propionyl-CoA carboxylase beta subunit: pccB (DFA_02217).
(2) (S)-Methylmalonyl-CoA => (R)-Methylmalonyl-CoA. (R)-Methylmalonyl-CoA <=> (S)-Methylmalonyl-CoA (R02765, EC 5.1.99.1). Catalysed by methylmalonyl-CoA/ethylmalonyl-CoA epimerase: DFA_05445.
(3) (R)-Methylmalonyl-CoA <=> Succinyl-CoA (R00833, EC 5.4.99.2). Catalysed by methylmalonyl-CoA mutase: DFA_01795.

[Reaction sequence 9 (genes listed for only part of it)]
(1) CO2 + D-Ribulose 1,5-bisphosphate => 3-Phospho-D-glycerate. Reaction R00024. No gene is listed for this step.
(2) 3-Phospho-D-glycerate <=> 3-Phospho-D-glyceroyl phosphate. Reaction R01512 (DFA_08336, pgkA), as in step 7 of reaction sequence 2.
(3) 3-Phospho-D-glyceroyl phosphate <=> D-Glyceraldehyde 3-phosphate. Reaction R01061 (gpdA), as in step 6 of reaction sequence 2.
(4) D-Glyceraldehyde 3-phosphate <=> Glycerone phosphate. Reaction R01015 (tpiA), as in step 5 of reaction sequence 2.
(5) D-Glyceraldehyde 3-phosphate + Glycerone phosphate <=> D-Fructose 1,6-bisphosphate. Reaction R01068 (fba), as in step 4 of reaction sequence 2.
(6) D-Fructose 1,6-bisphosphate => D-Fructose 6-phosphate. D-Fructose 1,6-bisphosphate + H2O <=> D-Fructose 6-phosphate + Orthophosphate (R00762, EC 3.1.3.11). Catalysed by fructose-1,6-bisphosphatase I: fbp (DFA_05419).
(7) D-Fructose 6-phosphate + D-Glyceraldehyde 3-phosphate <=> D-Erythrose 4-phosphate + D-Xylulose 5-phosphate. Reaction R01067 (tkt-2), as in step 8 of reaction sequence 1.
(8) D-Erythrose 4-phosphate + Glycerone phosphate => Sedoheptulose 1,7-bisphosphate. Sedoheptulose 1,7-bisphosphate <=> Glycerone phosphate + D-Erythrose 4-phosphate (R01829, EC 4.1.2.13). Catalysed by fructose-bisphosphate aldolase, class I: fba.
(9) From the product of step 7: D-Erythrose 4-phosphate + D-Fructose 6-phosphate <=> Sedoheptulose 7-phosphate + D-Glyceraldehyde 3-phosphate. Reaction R08575 (tal), as in step 7 of reaction sequence 1.
(10) From the product of step 8: Sedoheptulose 1,7-bisphosphate => Sedoheptulose 7-phosphate. Reaction R01845. No gene is listed for this step.
(11) Sedoheptulose 7-phosphate + D-Glyceraldehyde 3-phosphate <=> D-Ribose 5-phosphate + D-Xylulose 5-phosphate. Reaction R01641 (tkt-2), as in step 6 of reaction sequence 1.
(12) D-Ribose 5-phosphate <=> D-Ribulose 5-phosphate. Reaction R01056 (rpiA), as in step 5 of reaction sequence 1.
(13) From the product of step 11: D-Xylulose 5-phosphate <=> D-Ribulose 5-phosphate. Reaction R01529 (rpe), as in step 4 of reaction sequence 1.
(14) D-Ribulose 5-phosphate => D-Ribulose 1,5-bisphosphate. Reaction R01523. No gene is listed for this step.

[Reaction sequence 10]
(1) Acetyl-CoA + Oxaloacetate <=> Citrate. Reaction R00351 (DFA_05444, gltA, cshA), as in step 1 of reaction sequence 3.
(2) Citrate => Isocitrate. Reaction R01325 (aco1, aco2), as in step 2 of reaction sequence 3. Then: Reaction R01900 (aco1, aco2), as in step 2 of reaction sequence 3. Alternatively: Reaction R01324 (aco1, aco2), as in step 2 of reaction sequence 3.
(3) Isocitrate => 2-Oxoglutarate. Reaction R01899 (idhC, idhM), as in step 3 of reaction sequence 3. Then: Reaction R00268 (idhC, idhM), as in step 3 of reaction sequence 3. Alternatively: Reaction R00267 (idhC, idhM), as in step 3 of reaction sequence 3. Alternatively: Reaction R00709 (idhA, idhB), as in step 3 of reaction sequence 3.
(4) 2-Oxoglutarate + Enzyme N6-(lipoyl)lysine => [Dihydrolipoyllysine-residue succinyltransferase] S-succinyldihydrolipoyllysine. 2-Oxoglutarate + Thiamin diphosphate <=> 3-Carboxy-1-hydroxypropyl-ThPP + CO2 (R00621, EC 1.2.4.2). Catalysed by 2-oxoglutarate dehydrogenase E1 component: ogdh (DFA_11025). Then: 3-Carboxy-1-hydroxypropyl-ThPP + Enzyme N6-(lipoyl)lysine <=> [Dihydrolipoyllysine-residue succinyltransferase] S-succinyldihydrolipoyllysine + Thiamin diphosphate (R03316, EC 1.2.4.2). Catalysed by 2-oxoglutarate dehydrogenase E1 component: ogdh. Alternatively: 2-Oxoglutarate + Enzyme N6-(lipoyl)lysine <=> [Dihydrolipoyllysine-residue succinyltransferase] S-succinyldihydrolipoyllysine + CO2 (R01700, EC 1.2.4.2). Catalysed by 2-oxoglutarate dehydrogenase E1 component: ogdh.
(5) [Dihydrolipoyllysine-residue succinyltransferase] S-succinyldihydrolipoyllysine => Succinyl-CoA + Enzyme N6-(dihydrolipoyl)lysine. Succinyl-CoA + Enzyme N6-(dihydrolipoyl)lysine <=> CoA + [Dihydrolipoyllysine-residue succinyltransferase] S-succinyldihydrolipoyllysine (R02570, EC 2.3.1.61). Catalysed by 2-oxoglutarate dehydrogenase E2 component (dihydrolipoamide succinyltransferase): odhB (DFA_07529).
(6) Enzyme N6-(dihydrolipoyl)lysine => Enzyme N6-(lipoyl)lysine. Enzyme N6-(dihydrolipoyl)lysine + NAD+ <=> Enzyme N6-(lipoyl)lysine + NADH + H+ (R07618, EC 1.8.1.4). Catalysed by dihydrolipoyl dehydrogenase: lpd, DFA_06299.
(7) Succinyl-CoA <=> Succinate. GTP + Succinate + CoA <=> GDP + Orthophosphate + Succinyl-CoA (R00432, EC 6.2.1.4). Catalysed by succinyl-CoA synthetase alpha subunit: scsA (DFA_09906); succinyl-CoA synthetase beta subunit: scsB (DFA_06056), scsC (DFA_06269). Alternatively: ITP + Succinate + CoA <=> IDP + Orthophosphate + Succinyl-CoA (R00727, EC 6.2.1.4). Catalysed by succinyl-CoA synthetase alpha subunit: scsA; succinyl-CoA synthetase beta subunit: scsB, scsC.
(8) Succinate <=> Fumarate. Quinone + Succinate <=> Hydroquinone + Fumarate (R02164, EC 1.3.5.1). Catalysed by succinate dehydrogenase (ubiquinone) flavoprotein subunit: sdhA (DFA_01593); succinate dehydrogenase (ubiquinone) cytochrome b560 subunit: sdhC (DFA_02826); succinate dehydrogenase (ubiquinone) membrane anchor subunit: sdhD (DFA_05926).
(9) Fumarate <=> (S)-Malate. (S)-Malate <=> Fumarate + H2O (R01082, EC 4.2.1.2). Catalysed by fumarate hydratase, class II: fumH (DFA_10203).
(10) (S)-Malate <=> Oxaloacetate. Reaction R00342 (mdhB, mdhC, mdhA), as in step 6 of reaction sequence 4.

[Reaction sequence 11 (genes listed for only part of it)]
(1) D-Ribulose 1,5-bisphosphate => 2-Phosphoglycolate + 3-Phospho-D-glycerate. Reaction R03140. No gene is listed for this step.
(2) 2-Phosphoglycolate => Glycolate. 2-Phosphoglycolate + H2O <=> Glycolate + Orthophosphate (R01334, EC 3.1.3.18). Catalysed by phosphoglycolate phosphatase: DFA_10298.
(3) Glycolate + Oxygen <=> Glyoxylate + Hydrogen peroxide (R00475, EC 1.1.3.15). Catalysed by (S)-2-hydroxy-acid oxidase: hao (DFA_11516).
(4) Hydrogen peroxide => Oxygen. 2 Hydrogen peroxide <=> Oxygen + 2 H2O (R00009, EC 1.11.1.6). Catalysed by catalase: catA (DFA_07977).
(5) From the product of step 3: Glyoxylate + L-Glutamate => 2-Oxoglutarate + Glycine. Glycine + 2-Oxoglutarate <=> Glyoxylate + L-Glutamate (R00372, EC 2.6.1.44). Catalysed by alanine-glyoxylate transaminase / serine-glyoxylate transaminase / serine-pyruvate transaminase: agxt (DFA_02451).
* Alternative to step 5: Glyoxylate => Glycine. L-Alanine + Glyoxylate <=> Pyruvate + Glycine (R00369, EC 2.6.1.44). Catalysed by alanine-glyoxylate transaminase / serine-glyoxylate transaminase / serine-pyruvate transaminase: agxt.
(6) Glycine => L-Serine. 5,10-Methylenetetrahydrofolate + Glycine + H2O <=> Tetrahydrofolate + L-Serine (R00945, EC 2.1.2.1). Catalysed by glycine hydroxymethyltransferase: shmt2 (DFA_06908).
(7) L-Serine + Glyoxylate <=> Hydroxypyruvate + Glycine (R00588, EC 2.6.1.45). Catalysed by alanine-glyoxylate transaminase / serine-glyoxylate transaminase / serine-pyruvate transaminase: agxt.
(8) Hydroxypyruvate => D-Glycerate. Reaction R01388 or R01392. No gene is listed for this step.
(9) D-Glycerate => 3-Phospho-D-glycerate. Reaction R01514. No gene is listed for this step.
(10) From the product of step 7: Glycine => Ammonia. Reaction R01221 (gcvP, lpd, DFA_06299, gcvT), as in step 4 of reaction sequence 5.

[Reaction sequence 12 (genes listed for only part of it)]
(1) Propanoyl-CoA => Propenoyl-CoA. Propanoyl-CoA + Oxygen <=> Propenoyl-CoA + Hydrogen peroxide (R12356, EC 1.3.3.6). Catalysed by acyl-CoA oxidase: DFA_01761, DFA_03391, DFA_03589, DFA_03868, DFA_04766, DFA_05847, DFA_06573, DFA_06774, acoA (DFA_10554).
(2) Propenoyl-CoA => 3-Hydroxypropionyl-CoA. 3-Hydroxypropionyl-CoA <=> Propenoyl-CoA + H2O (R03045, EC 4.2.1.17). Catalysed by enoyl-CoA hydratase: echs1 (DFA_05297), DFA_08632.
(3) 3-Hydroxypropionyl-CoA => 3-Hydroxypropanoate. 3-Hydroxypropanoate + CoA <=> 3-Hydroxypropionyl-CoA + H2O (R03158, EC 3.1.2.4). Catalysed by 3-hydroxyisobutyryl-CoA hydrolase: DFA_05129, hibch (DFA_09941), DFA_10028, DFA_10031, DFA_11299.
(4) 3-Hydroxypropanoate => 3-Oxopropanoate. Reaction R01608. No gene is listed for this step.
(5) 3-Oxopropanoate => Acetyl-CoA. 3-Oxopropanoate + CoA + NAD+ <=> Acetyl-CoA + CO2 + NADH + H+ (R00705, EC 1.2.1.18, 1.2.1.27). Catalysed by malonate-semialdehyde dehydrogenase (acetylating) / methylmalonate-semialdehyde dehydrogenase: mmsdh (DFA_05561). Alternatively: 3-Oxopropanoate + CoA + NADP+ <=> Acetyl-CoA + CO2 + NADPH + H+ (R00706, EC 1.2.1.18). Catalysed by malonate-semialdehyde dehydrogenase (acetylating) / methylmalonate-semialdehyde dehydrogenase: mmsdh.

[Further reactions]
* Crotonoyl-CoA <=> (S)-3-Hydroxybutanoyl-CoA. (S)-3-Hydroxybutanoyl-CoA <=> Crotonoyl-CoA + H2O (R03026, EC 4.2.1.17). Catalysed by enoyl-CoA hydratase: echs1, DFA_08632.
* Acetoacetyl-CoA <=> Acetyl-CoA. 2 Acetyl-CoA <=> CoA + Acetoacetyl-CoA (R00238, EC 2.3.1.9). Catalysed by acetyl-CoA C-acetyltransferase: DFA_00266.
* (2S)-Ethylmalonyl-CoA <=> (2R)-Ethylmalonyl-CoA (R09979, EC 5.1.99.1). Catalysed by methylmalonyl-CoA/ethylmalonyl-CoA epimerase: DFA_05445.
* Pyruvate <=> L-Alanine. L-Alanine + 2-Oxoglutarate <=> Pyruvate + L-Glutamate (R00258, EC 2.6.1.2). Catalysed by alanine transaminase: DFA_02711.
* Acetate => Acetyl-CoA. ATP + Acetate + CoA <=> AMP + Diphosphate + Acetyl-CoA (R00235, EC 6.2.1.1). Catalysed by acetyl-CoA synthetase: DFA_01124, acsA (DFA_05832).
* Formate + Tetrahydrofolate => 10-Formyltetrahydrofolate. Tetrahydrofolate + Formate + ATP <=> ADP + Orthophosphate + 10-Formyltetrahydrofolate (R00943, EC 6.3.4.3). Catalysed by formate--tetrahydrofolate ligase: fthS (DFA_11724).
* 5,10-Methylenetetrahydrofolate => 5-Methyltetrahydrofolate. 5-Methyltetrahydrofolate + NAD+ <=> 5,10-Methylenetetrahydrofolate + NADH + H+ (R07168, EC 1.5.1.54). Catalysed by methylenetetrahydrofolate reductase (NADH): DFA_05596.
* (S)-Malate <=> Pyruvate + CO2. (S)-Malate + NADP+ <=> Pyruvate + CO2 + NADPH + H+ (R00216, EC 1.1.1.40). Catalysed by malate dehydrogenase (oxaloacetate-decarboxylating)(NADP+): malA (DFA_07737).
* O-Acetyl-L-serine + Hydrogen sulfide => L-Cysteine. O-Acetyl-L-serine + Hydrogen sulfide <=> L-Cysteine + Acetate (R00897, EC 2.5.1.47). Catalysed by cysteine synthase: cysK (DFA_10429).
* D-Ribose 5-phosphate <=> 5-Phospho-alpha-D-ribose 1-diphosphate. ATP + D-Ribose 5-phosphate <=> AMP + 5-Phospho-alpha-D-ribose 1-diphosphate (R01049, EC 2.7.6.1). Catalysed by ribose-phosphate pyrophosphokinase: prsA (DFA_04681), prsC (DFA_07014).
* 2-Oxoglutarate <=> L-Glutamate. L-Glutamate + NADP+ + H2O <=> 2-Oxoglutarate + Ammonia + NADPH + H+ (R00248, EC 1.4.1.3). Catalysed by glutamate dehydrogenase (NAD(P)+): glud1 (DFA_06507).
* 2-Methylcitrate => (Z)-But-2-ene-1,2,3-tricarboxylate. 2-Methylcitrate <=> (Z)-But-2-ene-1,2,3-tricarboxylate + H2O (R04424, EC 4.2.1.79). Catalysed by 2-methylcitrate dehydratase: DFA_10595.
* Pyruvate => Acetyl-CoA. Pyruvate + CoA + NAD+ <=> Acetyl-CoA + CO2 + NADH + H+ (R00209, EC 1.2.1.104). Catalysed by pyruvate dehydrogenase E1 component subunit alpha: pdhA (DFA_10174); pyruvate dehydrogenase E1 component subunit beta: pdhB (DFA_04400); dihydrolipoyl dehydrogenase: lpd, DFA_06299; pyruvate dehydrogenase E2 component (dihydrolipoyllysine-residue acetyltransferase): pdhC (DFA_05321).
* Butanoyl-CoA => Crotonoyl-CoA. Butanoyl-CoA + FAD <=> FADH2 + Crotonoyl-CoA (R01175, EC 1.3.3.6). Catalysed by acyl-CoA oxidase: DFA_01761, DFA_03391, DFA_03589, DFA_03868, DFA_04766, DFA_05847, DFA_06573, DFA_06774, acoA.
* (S)-3-Hydroxybutanoyl-CoA <=> Acetoacetyl-CoA. (S)-3-Hydroxybutanoyl-CoA + NADP+ <=> Acetoacetyl-CoA + NADPH + H+ (R01976, EC 1.1.1.157). Catalysed by 3-hydroxybutyryl-CoA dehydrogenase: DFA_04944.
* 2-Oxoglutarate => Succinyl-CoA. 2-Oxoglutarate + CoA + NAD+ <=> Succinyl-CoA + CO2 + NADH + H+ (R08549, EC 1.2.1.105). Catalysed by 2-oxoglutarate dehydrogenase E1 component: ogdh; dihydrolipoyl dehydrogenase: lpd, DFA_06299; 2-oxoglutarate dehydrogenase E2 component (dihydrolipoamide succinyltransferase): odhB.
* alpha-D-Glucose 6-phosphate <=> beta-D-Fructose 6-phosphate (R02740, EC 5.3.1.9). Catalysed by glucose-6-phosphate isomerase: gpi.
* L-Serine => Ammonia + Pyruvate. L-Serine <=> Pyruvate + Ammonia (R00220, EC 4.3.1.17, 4.3.1.19). Catalysed by threonine dehydratase: DFA_09759; L-serine/L-threonine ammonia-lyase: sds (DFA_04536).
* Formaldehyde => Formate. S-Formylglutathione + H2O <=> Formate + Glutathione (R00527, EC 3.1.2.12). Catalysed by S-formylglutathione hydrolase: esd (DFA_04095).
* Formaldehyde => Formate. S-(Hydroxymethyl)glutathione + NAD+ <=> S-Formylglutathione + NADH + H+ (R06983, EC 1.1.1.284). Catalysed by S-(hydroxymethyl)glutathione dehydrogenase / alcohol dehydrogenase: adh5 (DFA_11040).

Name of this pathway: Carbon metabolism - Cavenderia fasciculata (cellular slime mold)
KEGG pathway dfa01200
Class: Pathway map

[Modules complete in this genome]
* Serine biosynthesis, glycerate-3P => serine (M00020)
* Citrate cycle, first carbon oxidation, oxaloacetate => 2-oxoglutarate (M00010)
* Glyoxylate cycle (M00012)
* Glycolysis, core module involving three-carbon compounds (M00002)
* Pentose phosphate pathway (Pentose phosphate cycle) (M00004)
* PRPP biosynthesis, ribose-5P => PRPP (M00005)
* Pentose phosphate pathway, oxidative phase, glucose-6P => ribulose-5P (M00006)
* Glycolysis (Embden-Meyerhof pathway), glucose => pyruvate (M00001)
* Pentose phosphate pathway, non-oxidative phase, fructose-6P => ribose-5P (M00007)
* C4-dicarboxylic acid cycle, phosphoenolpyruvate carboxykinase type (M00170)
* Propanoyl-CoA metabolism, propanoyl-CoA => succinyl-CoA (M00741)
* Glycine cleavage system (M00621)
* CAM (Crassulacean acid metabolism), dark (M00168)
* Pyruvate oxidation, pyruvate => acetyl-CoA (M00307)
